Pathway: Folate biosynthesis - Methanosarcina sp. WWM596
KEGG pathway meq00790
Organism: Methanosarcina sp. WWM596 (Prokaryotes > Archaea > Methanobacteriota > Methanosarcina)
Derived from the reference map by orthology, which does not show that the pathway is active here.
Class: Metabolism > Metabolism of cofactors and vitamins

Molybdenum cofactor biosynthesis, GTP => molybdenum cofactor (module M00880, complete in this genome):
1) GTP => (8S)-3',8-Cyclo-7,8-dihydroguanosine 5'-triphosphate. GTP + S-Adenosyl-L-methionine + Reduced acceptor <=> (8S)-3',8-Cyclo-7,8-dihydroguanosine 5'-triphosphate + 5'-Deoxyadenosine + L-Methionine + Acceptor (R09394, EC 4.1.99.22). Catalysed by GTP 3',8-cyclase: MSWHS_3324.
2) (8S)-3',8-Cyclo-7,8-dihydroguanosine 5'-triphosphate => Precursor Z. (8S)-3',8-Cyclo-7,8-dihydroguanosine 5'-triphosphate + H2O <=> Precursor Z + Diphosphate (R11372, EC 4.6.1.17). Catalysed by cyclic pyranopterin monophosphate synthase: MSWHS_2862.
3) Precursor Z => Molybdopterin. Precursor Z + 2 Thiocarboxy-[sulfur-carrier protein] <=> Molybdopterin + 2 Sulfur-carrier protein (R09395, EC 2.8.1.12). Catalysed by molybdopterin synthase catalytic subunit: MSWHS_1775.
4) Molybdopterin => Adenylated molybdopterin. ATP + Molybdopterin <=> Diphosphate + Adenylated molybdopterin (R09726, EC 2.7.7.75). Catalysed by molybdopterin adenylyltransferase: MSWHS_0130.
5) Adenylated molybdopterin => Molybdoenzyme molybdenum cofactor. Adenylated molybdopterin + Molybdate <=> Molybdoenzyme molybdenum cofactor + AMP + H2O (R09735, EC 2.10.1.1). Catalysed by molybdopterin molybdotransferase: MSWHS_0567, MSWHS_2049.

Further reactions:
  7,8-Dihydroneopterin => 6-(Hydroxymethyl)-7,8-dihydropterin. 7,8-Dihydroneopterin <=> Glycolaldehyde + 6-(Hydroxymethyl)-7,8-dihydropterin (R03504, EC 4.1.2.25). Catalysed by dihydroneopterin aldolase: MSWHS_3314.
  6-(Hydroxymethyl)-7,8-dihydropterin => 6-Hydroxymethyl-7,8-dihydropterin diphosphate. ATP + 6-(Hydroxymethyl)-7,8-dihydropterin <=> AMP + 6-Hydroxymethyl-7,8-dihydropterin diphosphate (R03503, EC 2.7.6.3). Catalysed by 2-amino-4-hydroxy-6-hydroxymethyldihydropteridine diphosphokinase: MSWHS_1309.
  6-(Hydroxymethyl)-7,8-dihydropterin => Dihydropteroate. 6-(Hydroxymethyl)-7,8-dihydropterin + 4-Aminobenzoate <=> Dihydropteroate + H2O (R03066, EC 2.5.1.15). Catalysed by dihydropteroate synthase: MSWHS_0655.
  6-Hydroxymethyl-7,8-dihydropterin diphosphate => Dihydropteroate. 6-Hydroxymethyl-7,8-dihydropterin diphosphate + 4-Aminobenzoate <=> Diphosphate + Dihydropteroate (R03067, EC 2.5.1.15). Catalysed by dihydropteroate synthase: MSWHS_0655.
  GTP => 2,5-Diamino-6-(5-phospho-D-ribosylamino)pyrimidin-4(3H)-one. GTP + 4 H2O <=> Formate + 2,5-Diamino-6-(5-phospho-D-ribosylamino)pyrimidin-4(3H)-one + 2 Orthophosphate (R00425, EC 3.5.4.25). Catalysed by 3,4-dihydroxy 2-butanone 4-phosphate synthase / GTP cyclohydrolase II: MSWHS_2142.
  7,8-Dihydroneopterin 3'-triphosphate => 6-Carboxy-5,6,7,8-tetrahydropterin. 7,8-Dihydroneopterin 3'-triphosphate + H2O <=> 6-Carboxy-5,6,7,8-tetrahydropterin + Acetaldehyde + Triphosphate (R09959, EC 4.1.2.50). Catalysed by 6-pyruvoyltetrahydropterin/6-carboxytetrahydropterin synthase: MSWHS_2174.
  6-Carboxy-5,6,7,8-tetrahydropterin => 7-Carboxy-7-carbaguanine. 6-Carboxy-5,6,7,8-tetrahydropterin <=> 7-Carboxy-7-carbaguanine + Ammonia (R10002, EC 4.3.99.3). Catalysed by 7-carboxy-7-deazaguanine synthase: MSWHS_2173.
  7-Carboxy-7-carbaguanine => 7-Cyano-7-carbaguanine. 2 ATP + Ammonia + 7-Carboxy-7-carbaguanine <=> 2 AMP + 2 Diphosphate + 7-Cyano-7-carbaguanine (R09978, EC 6.3.4.20). Catalysed by 7-cyano-7-deazaguanine synthase: MSWHS_2171.
  7,8-Dihydroneopterin 3'-triphosphate => 6-Pyruvoyltetrahydropterin. 7,8-Dihydroneopterin 3'-triphosphate <=> 6-Pyruvoyltetrahydropterin + Triphosphate (R04286, EC 4.2.3.12). Catalysed by 6-pyruvoyltetrahydropterin/6-carboxytetrahydropterin synthase: MSWHS_2174.
  GTP => 7,8-Dihydroneopterin 2',3'-cyclic phosphate. GTP + H2O <=> 7,8-Dihydroneopterin 2',3'-cyclic phosphate + Formate + Diphosphate (R10348, EC 3.5.4.39). Catalysed by GTP cyclohydrolase IV: MSWHS_0120.
  4-(beta-D-Ribofuranosyl)aniline 5'-phosphate + 6-Hydroxymethyl-7,8-dihydropterin diphosphate => N-[(7,8-Dihydropterin-6-yl)methyl]-4-(beta-D-ribofuranosyl)aniline 5'-phosphate. 6-Hydroxymethyl-7,8-dihydropterin diphosphate + 4-(beta-D-Ribofuranosyl)aniline 5'-phosphate <=> N-[(7,8-Dihydropterin-6-yl)methyl]-4-(beta-D-ribofuranosyl)aniline 5'-phosphate + Diphosphate (R10339, EC 2.5.1.105). Catalysed by 7,8-dihydropterin-6-yl-methyl-4-(beta-D-ribofuranosyl)aminobenzene 5'-phosphate synthase: MSWHS_0524, MSWHS_1516.
  Molybdoenzyme molybdenum cofactor => Guanylyl molybdenum cofactor. Molybdoenzyme molybdenum cofactor + GTP <=> Guanylyl molybdenum cofactor + Diphosphate (R11581, EC 2.7.7.77). Catalysed by molybdenum cofactor guanylyltransferase: MSWHS_1774.
  5,6,7,8-Tetrahydromethanopterin => Tetrahydrosarcinapterin. ATP + 5,6,7,8-Tetrahydromethanopterin + L-Glutamate <=> ADP + Orthophosphate + Tetrahydrosarcinapterin (R09594, EC 6.3.2.33). Catalysed by tetrahydromethanopterin:alpha-L-glutamate ligase: MSWHS_3023.
  7,8-Dihydromethanopterin => 5,6,7,8-Tetrahydromethanopterin. 5,6,7,8-Tetrahydromethanopterin + Acceptor <=> 7,8-Dihydromethanopterin + Reduced acceptor (R10802, EC 1.5.99.15). Catalysed by dihydromethanopterin reductase (acceptor): MSWHS_0457.
  5-Phospho-alpha-D-ribose 1-diphosphate + 4-Hydroxybenzoate => 4-(beta-D-Ribofuranosyl)phenol 5'-phosphate. 5-Phospho-alpha-D-ribose 1-diphosphate + 4-Hydroxybenzoate <=> 4-(beta-D-Ribofuranosyl)phenol 5'-phosphate + CO2 + Diphosphate (R11102, EC 2.4.2.54). Catalysed by beta-ribofuranosylaminobenzene 5'-phosphate synthase: MSWHS_0257, MSWHS_0393.

Modules complete in this genome:
  Molybdenum cofactor biosynthesis, GTP => molybdenum cofactor (M00880)
